A KEGG organism pathway
Organism: Butyricimonas virosa (Prokaryotes > Bacteria > Bacteroidota > Butyricimonas) (part 5 of 5)
Derived from the reference map by orthology, which does not show that the pathway is active here.

## Further reactions
- Thiamin diphosphate <=> Thiamin triphosphate. Thiamin diphosphate + ADP <=> Thiamin triphosphate + AMP (R11319, EC 2.7.4.3). Catalysed by adenylate kinase: I6J59_11585.
- Inositol 1-phosphate <=> myo-Inositol. Inositol 1-phosphate + H2O <=> myo-Inositol + Orthophosphate (R01185, EC 3.1.3.25). Catalysed by myo-inositol-1(or 4)-monophosphatase: I6J59_09860.
- 2-Polyprenyl-6-methoxy-1,4-benzoquinone <=> 2-Polyprenyl-3-methyl-6-methoxy-1,4-benzoquinone. 2-Polyprenyl-6-methoxy-1,4-benzoquinone + S-Adenosyl-L-methionine <=> 2-Polyprenyl-3-methyl-6-methoxy-1,4-benzoquinone + S-Adenosyl-L-homocysteine (R08774). Catalysed by demethylmenaquinone methyltransferase / 2-methoxy-6-polyprenyl-1,4-benzoquinol methylase: ubiE.
- Links Ubiquinol and Ubiquinone. 2 Ubiquinol + Oxygen + 4 H+ <=> 2 Ubiquinone + 2 H2O + 4 H+ (R11325, EC 7.1.1.7). Catalysed by cytochrome bd ubiquinol oxidase subunit I: I6J59_18825; cytochrome bd ubiquinol oxidase subunit II: I6J59_18830.
- L-Aspartate 4-semialdehyde <=> L-Homocysteine. Hydrogen sulfide + L-Aspartate 4-semialdehyde + 2 Reduced ferredoxin + 2 H+ <=> L-Homocysteine + H2O + 2 Oxidized ferredoxin (R12505, EC 2.8.1.16). Catalysed by L-aspartate semialdehyde sulfurtransferase: I6J59_10590; L-aspartate semialdehyde sulfurtransferase ferredoxin: I6J59_10585.
- meso-2,6-Diaminoheptanedioate <=> UDP-N-acetylmuramoyl-L-alanyl-gamma-D-glutamyl-meso-2,6-diaminopimelate. ATP + UDP-N-acetylmuramoyl-L-alanyl-D-glutamate + meso-2,6-Diaminoheptanedioate <=> ADP + Orthophosphate + UDP-N-acetylmuramoyl-L-alanyl-gamma-D-glutamyl-meso-2,6-diaminopimelate (R02788, EC 6.3.2.13). Catalysed by UDP-N-acetylmuramoyl-L-alanyl-D-glutamate--2,6-diaminopimelate ligase: I6J59_14025.
- UDP-N-acetylmuramoyl-L-alanyl-gamma-D-glutamyl-meso-2,6-diaminopimelate <=> UDP-N-acetylmuramoyl-L-alanyl-D-glutamyl-6-carboxy-L-lysyl-D-alanyl-D-alanine. ATP + UDP-N-acetylmuramoyl-L-alanyl-gamma-D-glutamyl-meso-2,6-diaminopimelate + D-Alanyl-D-alanine <=> ADP + Orthophosphate + UDP-N-acetylmuramoyl-L-alanyl-D-glutamyl-6-carboxy-L-lysyl-D-alanyl-D-alanine (R04617, EC 6.3.2.10). Catalysed by Alr-MurF fusion protein: I6J59_07005; UDP-N-acetylmuramoyl-tripeptide--D-alanyl-D-alanine ligase: I6J59_06500.
- UDP-N-acetylmuramoyl-L-alanyl-D-glutamyl-6-carboxy-L-lysyl-D-alanyl-D-alanine <=> Undecaprenyl-diphospho-N-acetylmuramoyl-L-alanyl-D-glutamyl-meso-2,6-diaminopimeloyl-D-alanyl-D-alanine. UDP-N-acetylmuramoyl-L-alanyl-D-glutamyl-6-carboxy-L-lysyl-D-alanyl-D-alanine + di-trans,poly-cis-Undecaprenyl phosphate <=> UMP + Undecaprenyl-diphospho-N-acetylmuramoyl-L-alanyl-D-glutamyl-meso-2,6-diaminopimeloyl-D-alanyl-D-alanine (R05630, EC 2.7.8.13). Catalysed by phospho-N-acetylmuramoyl-pentapeptide-transferase: I6J59_14020.
- Undecaprenyl-diphospho-N-acetylmuramoyl-L-alanyl-D-glutamyl-meso-2,6-diaminopimeloyl-D-alanyl-D-alanine <=> Undecaprenyl-diphospho-N-acetylmuramoyl-(N-acetylglucosamine)-L-alanyl-D-glutamyl-meso-2,6-diaminopimeloyl-D-alanyl-D-alanine. Undecaprenyl-diphospho-N-acetylmuramoyl-L-alanyl-D-glutamyl-meso-2,6-diaminopimeloyl-D-alanyl-D-alanine + UDP-N-acetyl-alpha-D-glucosamine <=> Undecaprenyl-diphospho-N-acetylmuramoyl-(N-acetylglucosamine)-L-alanyl-D-glutamyl-meso-2,6-diaminopimeloyl-D-alanyl-D-alanine + UDP (R05032, EC 2.4.1.227). Catalysed by UDP-N-acetylglucosamine--N-acetylmuramyl-(pentapeptide) pyrophosphoryl-undecaprenol N-acetylglucosamine transferase: murG (I6J59_14005).
- D-Glucuronolactone <=> D-Glucarate. D-Glucuronolactone + NAD+ + 2 H2O <=> D-Glucarate + NADH + H+ (R02957, EC 1.2.1.3). Catalysed by aldehyde dehydrogenase (NAD+): I6J59_14490.
- Indole-3-acetaldehyde <=> Indole-3-acetate. Indole-3-acetaldehyde + NAD+ + H2O <=> Indole-3-acetate + NADH + H+ (R02678, EC 1.2.1.3). Catalysed by aldehyde dehydrogenase (NAD+): I6J59_14490.
- 3-Hydroxyanthranilate <=> Cinnavalininate. 2 3-Hydroxyanthranilate + 4 Oxygen <=> Cinnavalininate + 2 Superoxide + 2 Hydrogen peroxide + 2 H+ (R02670, EC 1.11.1.6). Catalysed by catalase: I6J59_06310.
- Nicotinate D-ribonucleotide <=> Nicotinate. Nicotinate D-ribonucleotide + Diphosphate + ADP + Orthophosphate <=> Nicotinate + 5-Phospho-alpha-D-ribose 1-diphosphate + ATP + H2O + H+ (R01724, EC 6.3.4.21). Catalysed by nicotinate phosphoribosyltransferase: pncB (I6J59_14750).
- Nicotinate D-ribonucleotide <=> Deamino-NAD+. Deamino-NAD+ + H2O <=> AMP + Nicotinate D-ribonucleotide (R03004, EC 3.6.1.22). Catalysed by NAD+ diphosphatase: nudC (I6J59_13785).
- Nicotinate D-ribonucleotide <=> Nicotinate D-ribonucleoside. Nicotinate D-ribonucleotide + H2O <=> Nicotinate D-ribonucleoside + Orthophosphate (R03346, EC 3.1.3.5). Catalysed by 5'-nucleotidase / UDP-sugar diphosphatase: I6J59_17720.
- Nicotinate D-ribonucleoside <=> Nicotinate. Nicotinate D-ribonucleoside + Orthophosphate <=> Nicotinate + alpha-D-Ribose 1-phosphate + H+ (R02295, EC 2.4.2.1). Catalysed by purine-nucleoside phosphorylase: I6J59_18755.
- NAD+ <=> NADP+. ATP + NAD+ <=> ADP + NADP+ (R00104, EC 2.7.1.23). Catalysed by NAD+ kinase: I6J59_17100.
- NAD+ <=> Nicotinamide. NAD+ + Histone N6-acetyl-L-lysine + H2O <=> Nicotinamide + Histone-L-lysine + O-Acetyl-ADP-ribose + H+ (R10633, EC 2.3.1.286). Catalysed by NAD-dependent protein deacetylase/lipoamidase: I6J59_15280.
- NAD+ <=> Nicotinamide. NAD+ + Protein N6-acetyl-L-lysine + H2O <=> Nicotinamide + Protein lysine + O-Acetyl-ADP-ribose + H+ (R10634, EC 2.3.1.286). Catalysed by NAD-dependent protein deacetylase/lipoamidase: I6J59_15280.
- dGDP <=> dGTP. dGTP + Pyruvate <=> dGDP + Phosphoenolpyruvate (R01858, EC 2.7.1.40). Catalysed by pyruvate kinase: pyk.
- dGDP <=> dGMP. ATP + dGMP <=> ADP + dGDP (R02090, EC 2.7.4.8). Catalysed by guanylate kinase: gmk.
- dCDP <=> dCMP. ATP + dCMP <=> ADP + dCDP (R01665, EC 2.7.4.25). Catalysed by CMP/dCMP kinase: I6J59_16590.
- L-Alanine <=> Pyruvate. L-Alanine + NAD+ + H2O <=> Pyruvate + Ammonia + NADH + H+ (R00396, EC 1.4.1.1). Catalysed by alanine dehydrogenase: I6J59_13515.
- L-Alanine <=> D-Alanine (R00401, EC 5.1.1.1). Catalysed by Alr-MurF fusion protein: I6J59_07005.
- L-Citrulline <=> L-Arginine. L-Arginine + H2O <=> L-Citrulline + Ammonia (R00552, EC 3.5.3.6). Catalysed by arginine deiminase: I6J59_08860.
- Indole <=> L-Tryptophan. L-Tryptophan + H2O <=> Indole + Pyruvate + Ammonia (R00673, EC 4.1.99.1). Catalysed by tryptophanase: I6J59_10205.
- Indole <=> L-Tryptophan. L-Serine + Indole <=> L-Tryptophan + H2O (R00674, EC 4.2.1.20). Catalysed by tryptophan synthase beta chain: I6J59_18015.
- Pyridoxamine phosphate <=> Pyridoxamine. ATP + Pyridoxamine <=> ADP + Pyridoxamine phosphate (R02493, EC 2.7.1.35). Catalysed by pyridoxine kinase: I6J59_18340.
- dTTP <=> dTMP. dTTP + H2O <=> dTMP + Diphosphate (R11323, EC 3.6.1.-). Catalysed by nucleoside triphosphate pyrophosphatase: maf.
- Thymidine <=> dTMP. dTMP + H2O <=> Thymidine + Orthophosphate (R01569, EC 3.1.3.5). Catalysed by 5'-nucleotidase / UDP-sugar diphosphatase: I6J59_17720.
- 7,8-Diaminononanoate <=> 8-Amino-7-(carboxyamino)nonanoate. 7,8-Diaminononanoate + CO2 <=> 8-Amino-7-(carboxyamino)nonanoate (R12933, EC 6.3.3.3). Catalysed by dethiobiotin synthetase: bioD.
- Biotin <=> Biotinyl-5'-AMP. ATP + Biotin <=> Diphosphate + Biotinyl-5'-AMP (R01074, EC 6.3.4.15). Catalysed by BirA family transcriptional regulator, biotin operon repressor / biotin---[acetyl-CoA-carboxylase] ligase: I6J59_09095.
- Biotinyl-5'-AMP <=> Holo-[carboxylase]. Biotinyl-5'-AMP + Apo-[carboxylase] <=> AMP + Holo-[carboxylase] (R05145, EC 6.3.4.15). Catalysed by BirA family transcriptional regulator, biotin operon repressor / biotin---[acetyl-CoA-carboxylase] ligase: I6J59_09095.
- Starch <=> Dextrin. Starch <=> Dextrin + Maltose (R02112, EC 3.2.1.1). Catalysed by alpha-amylase: I6J59_15250.
- Maltodextrin <=> Maltose. Maltodextrin + H2O <=> Maltose (R11262, EC 3.2.1.1). Catalysed by alpha-amylase: I6J59_15250.
- S-Adenosyl-L-homocysteine <=> S-Inosyl-L-homocysteine. S-Adenosyl-L-homocysteine + H2O <=> S-Inosyl-L-homocysteine + Ammonia (R00193, EC 3.5.4.28). Catalysed by 5-methylthioadenosine/S-adenosylhomocysteine deaminase: I6J59_02090.
- Tetrahydrobiopterin <=> 7,8-Dihydrobiopterin. Tetrahydrobiopterin + NADP+ <=> 7,8-Dihydrobiopterin + NADPH + H+ (R11765, EC 1.5.1.3). Catalysed by dihydrofolate reductase: I6J59_07095.
- 3-Dehydrosphinganine <=> Oxidized ceramide. 3-Dehydrosphinganine + Acyl-CoA <=> Oxidized ceramide + CoA (R13552, EC 2.3.1.-). Catalysed by bacterial ceramide synthase: I6J59_07465.
- (GalNAc)2 (GlcA)1 (S)2 <=> DWA-2. G12336 + H2O <=> DWA-2 + N-Acetylgalactosamine 4-sulfate (R07825, EC 3.2.1.35). Catalysed by hyaluronoglucosaminidase: I6J59_10070.
- Propanoate <=> Propanoyl-CoA. ATP + Propanoate + CoA <=> ADP + Orthophosphate + Propanoyl-CoA (R00920, EC 6.2.1.13). Catalysed by acetate---CoA ligase (ADP-forming): I6J59_01555.
- Propanoate <=> Propanoyl phosphate. ATP + Propanoate <=> ADP + Propanoyl phosphate (R01353, EC 2.7.2.1). Catalysed by acetate kinase: I6J59_12610.
- D-Tagatose 6-phosphate <=> D-Tagatose 1,6-bisphosphate. D-Tagatose 6-phosphate + ATP <=> D-Tagatose 1,6-bisphosphate + ADP (R03236, EC 2.7.1.11). Catalysed by 6-phosphofructokinase 1: pfkA; ATP-dependent phosphofructokinase / diphosphate-dependent phosphofructokinase: I6J59_18005.
- D-Tagatose 6-phosphate <=> D-Tagatose 1,6-bisphosphate. CTP + D-Tagatose 6-phosphate <=> CDP + D-Tagatose 1,6-bisphosphate (R03237, EC 2.7.1.11). Catalysed by 6-phosphofructokinase 1: pfkA.
- D-Tagatose 6-phosphate <=> D-Tagatose 1,6-bisphosphate. UTP + D-Tagatose 6-phosphate <=> UDP + D-Tagatose 1,6-bisphosphate (R03238, EC 2.7.1.11). Catalysed by 6-phosphofructokinase 1: pfkA.
- D-Tagatose 6-phosphate <=> D-Tagatose 1,6-bisphosphate. ITP + D-Tagatose 6-phosphate <=> IDP + D-Tagatose 1,6-bisphosphate (R03239, EC 2.7.1.11). Catalysed by 6-phosphofructokinase 1: pfkA.
- myo-Inositol 4-phosphate <=> myo-Inositol. myo-Inositol 4-phosphate + H2O <=> myo-Inositol + Orthophosphate (R01186, EC 3.1.3.25). Catalysed by myo-inositol-1(or 4)-monophosphatase: I6J59_09860.
- Agmatine <=> N-Carbamoylputrescine. Agmatine + H2O <=> N-Carbamoylputrescine + Ammonia (R01416, EC 3.5.3.12). Catalysed by agmatine deiminase: I6J59_11240.
- 4-Aminobutyraldehyde <=> 4-Aminobutanoate. 4-Aminobutyraldehyde + NADP+ + H2O <=> 4-Aminobutanoate + NADPH + H+ (R01986, EC 1.2.1.3). Catalysed by aldehyde dehydrogenase (NAD+): I6J59_14490.
- 4-Aminobutyraldehyde <=> 4-Aminobutanoate. 4-Aminobutyraldehyde + NAD+ + H2O <=> 4-Aminobutanoate + NADH + H+ (R02549, EC 1.2.1.3). Catalysed by aldehyde dehydrogenase (NAD+): I6J59_14490.
- Putrescine <=> N-Acetylputrescine. Acetyl-CoA + Putrescine <=> CoA + N-Acetylputrescine (R01154, EC 2.3.1.57). Catalysed by diamine N-acetyltransferase: I6J59_09480.
- N1-(3-Aminopropyl)agmatine <=> Spermidine. N1-(3-Aminopropyl)agmatine + H2O <=> Spermidine + Urea (R10347, EC 3.5.3.24). Catalysed by N1-aminopropylagmatine ureohydrolase: speB (I6J59_02095).
- L-Glutamate 5-semialdehyde <=> L-Glutamate. L-Glutamate 5-semialdehyde + NAD+ + H2O <=> L-Glutamate + NADH + H+ (R00245, EC 1.2.1.88). Catalysed by 1-pyrroline-5-carboxylate dehydrogenase: pruA.
- 3'-Phosphoadenylyl sulfate <=> Adenylyl sulfate. 3'-Phosphoadenylyl sulfate + H2O <=> Adenylyl sulfate + Orthophosphate (R00508, EC 3.1.3.7). Catalysed by bifunctional oligoribonuclease and PAP phosphatase NrnA: I6J59_11865.
- Lactose <=> alpha-D-Glucose + D-Galactose. Lactose + H2O <=> alpha-D-Glucose + D-Galactose (R01678, EC 3.2.1.23). Catalysed by beta-galactosidase: I6J59_03225.
- sn-Glycerol 3-phosphate <=> Glycerone phosphate. sn-Glycerol 3-phosphate + NAD+ <=> Glycerone phosphate + NADH + H+ (R00842, EC 1.1.1.94). Catalysed by glycerol-3-phosphate dehydrogenase (NAD(P)+): I6J59_07455.
- sn-Glycerol 3-phosphate <=> Glycerone phosphate. sn-Glycerol 3-phosphate + NADP+ <=> Glycerone phosphate + NADPH + H+ (R00844, EC 1.1.1.94). Catalysed by glycerol-3-phosphate dehydrogenase (NAD(P)+): I6J59_07455.
- sn-Glycerol 3-phosphate <=> Glycerol. ATP + Glycerol <=> ADP + sn-Glycerol 3-phosphate (R00847, EC 2.7.1.30). Catalysed by glycerol kinase: glpK (I6J59_02860).
- sn-Glycerol 3-phosphate <=> Glycerone phosphate. sn-Glycerol 3-phosphate + FAD <=> Glycerone phosphate + FADH2 (R00848, EC 1.1.5.3). Catalysed by glycerol-3-phosphate dehydrogenase: I6J59_05385, glpA (I6J59_17840); glycerol-3-phosphate dehydrogenase subunit B: glpB (I6J59_17845); glycerol-3-phosphate dehydrogenase subunit C: glpC (I6J59_17850).
- 1-Organyl-2-lyso-sn-glycero-3-phosphocholine <=> 1-Radyl-2-acyl-sn-glycero-3-phosphocholine. 1-Radyl-2-acyl-sn-glycero-3-phosphocholine + H2O <=> 1-Organyl-2-lyso-sn-glycero-3-phosphocholine + Carboxylate (R07387, EC 3.1.1.4). Catalysed by phospholipase A1/A2: I6J59_16495.
- Taurocholate <=> Cholic acid. Taurocholate + H2O <=> Cholic acid + Taurine (R02797, EC 3.5.1.24). Catalysed by choloylglycine hydrolase: I6J59_00230.
- Glycocholate <=> Cholic acid. Glycocholate + H2O <=> Cholic acid + Glycine (R05835, EC 3.5.1.24). Catalysed by choloylglycine hydrolase: I6J59_00230.
- Globotriaosylceramide <=> Globoside. H2O + Globoside <=> N-Acetyl-D-galactosamine + Globotriaosylceramide (R05963, EC 3.2.1.52). Catalysed by hexosaminidase: I6J59_08415, I6J59_14145.
- GM3 <=> GM2. GM2 + H2O <=> GM3 + N-Acetyl-D-galactosamine (R06004, EC 3.2.1.52). Catalysed by hexosaminidase: I6J59_08415, I6J59_14145.
- Cardiolipin <=> Phosphatidylglycerol. 2 Phosphatidylglycerol <=> Cardiolipin + Glycerol (R07390, EC 2.7.8.-). Catalysed by cardiolipin synthase A/B: cls (I6J59_07010).
- D-Glucose 6-phosphate <=> D-Glucose. ATP + D-Glucose <=> ADP + D-Glucose 6-phosphate (R00299, EC 2.7.1.2). Catalysed by glucokinase: I6J59_03215, I6J59_07180, I6J59_10085.
- D-Glucose 6-phosphate <=> D-Fructose 6-phosphate (R00771, EC 5.3.1.9). Catalysed by glucose-6-phosphate isomerase: I6J59_13470.
- Lactosylceramide <=> Glucosylceramide. Lactosylceramide + H2O <=> Glucosylceramide + D-Galactose (R03355, EC 3.2.1.23). Catalysed by beta-galactosidase: I6J59_03225.
- Lactosylceramide sulfate <=> Gangliotriaosylceramide-II3 sulfate. Gangliotriaosylceramide-II3 sulfate + H2O <=> Lactosylceramide sulfate + N-Acetyl-D-galactosamine (R12963, EC 3.2.1.52). Catalysed by hexosaminidase: I6J59_08415, I6J59_14145.
- Cys-Gly <=> Glycine + L-Cysteine. Cys-Gly + H2O <=> L-Cysteine + Glycine (R00899, EC 3.4.11.2, 3.4.13.-). Catalysed by aminopeptidase N: I6J59_01750; dipeptidase D: I6J59_09135, I6J59_11880.
- R-S-Cysteinylglycine <=> S-Substituted L-cysteine. R-S-Cysteinylglycine + H2O <=> S-Substituted L-cysteine + Glycine (R04951, EC 3.4.11.2, 3.4.13.-). Catalysed by aminopeptidase N: I6J59_01750; dipeptidase D: I6J59_09135, I6J59_11880.
- Nitroalkane <=> Nitrite. Ethylnitronate + Oxygen + Reduced FMN <=> Acetaldehyde + Nitrite + FMN + H2O (R00025, EC 1.13.12.16). Catalysed by nitronate monooxygenase: I6J59_13860.
- L-Asparagine <=> L-Aspartate. L-Asparagine + H2O <=> L-Aspartate + Ammonia (R00485, EC 3.5.1.1). Catalysed by L-asparaginase: I6J59_04340, ansB (I6J59_11690).
- L-Asparagine <=> L-Aspartate. ATP + L-Aspartate + L-Glutamine + H2O <=> AMP + Diphosphate + L-Asparagine + L-Glutamate (R00578, EC 6.3.5.4). Catalysed by asparagine synthase (glutamine-hydrolysing): asnB (I6J59_01680).
- ITP <=> IMP. ITP + H2O <=> IMP + Diphosphate (R00720, EC 3.6.1.66). Catalysed by XTP/dITP diphosphohydrolase: I6J59_01800.
- Ethanol <=> Acetaldehyde. Ethanol + NADP+ <=> Acetaldehyde + NADPH + H+ (R00746, EC 1.1.1.2). Catalysed by alcohol dehydrogenase (NADP+): I6J59_02155.
- Dolichyl phosphate D-mannose <=> GDP-mannose + Dolichyl phosphate. GDP-mannose + Dolichyl phosphate <=> GDP + Dolichyl phosphate D-mannose (R01009, EC 2.4.1.83). Catalysed by dolichol-phosphate mannosyltransferase: I6J59_06495.
- Butanoylphosphate <=> Butanoyl-CoA. Butanoyl-CoA + Orthophosphate <=> CoA + Butanoylphosphate (R01174, EC 2.3.1.19). Catalysed by phosphate butyryltransferase: I6J59_11645.
- 2-Oxosuccinamate <=> Oxaloacetate. 2-Oxosuccinamate + H2O <=> Oxaloacetate + Ammonia (R00348, EC 3.5.1.3). Catalysed by omega-amidase: I6J59_01915, I6J59_10865.
- Acyl-[acyl-carrier protein] <=> trans-2,3-Dehydroacyl-[acyl-carrier protein]. Acyl-[acyl-carrier protein] + NADP+ <=> trans-2,3-Dehydroacyl-[acyl-carrier protein] + NADPH + H+ (R01404, EC 1.3.1.10). Catalysed by enoyl-[acyl-carrier protein] reductase I: I6J59_11735.
- Cob(I)alamin <=> Cobamide coenzyme. ATP + Cob(I)alamin <=> Triphosphate + Cobamide coenzyme (R01492, EC 2.5.1.17). Catalysed by cob(I)alamin adenosyltransferase: I6J59_05000, I6J59_06460.
- Deoxycytidine <=> dCMP. dCMP + H2O <=> Deoxycytidine + Orthophosphate (R01664, EC 3.1.3.5). Catalysed by 5'-nucleotidase / UDP-sugar diphosphatase: I6J59_17720.
- Butanoylphosphate <=> Butanoic acid. ATP + Butanoic acid <=> ADP + Butanoylphosphate (R01688, EC 2.7.2.7). Catalysed by butyrate kinase: buk (I6J59_12205).
- Butanoic acid <=> Butanoyl-CoA. Butanoyl-CoA + Acetate <=> Butanoic acid + Acetyl-CoA (R01179, EC 2.8.3.8). Catalysed by acetate CoA/acetoacetate CoA-transferase alpha subunit: I6J59_05625; acetate CoA/acetoacetate CoA-transferase beta subunit: I6J59_05575.
- (R)-S-Lactoylglutathione <=> (R)-Lactate. (R)-S-Lactoylglutathione + H2O <=> Glutathione + (R)-Lactate (R01736, EC 3.1.2.6). Catalysed by hydroxyacylglutathione hydrolase: I6J59_07565.
- Imidazole-4-acetaldehyde <=> Imidazole-4-acetate. Imidazole-4-acetaldehyde + NAD+ + H2O <=> Imidazole-4-acetate + NADH + H+ (R04065, EC 1.2.1.3). Catalysed by aldehyde dehydrogenase (NAD+): I6J59_14490.
- Arachidonate <=> Phosphatidylcholine. Phosphatidylcholine + H2O <=> 1-Acyl-sn-glycero-3-phosphocholine + Arachidonate (R01317, EC 3.1.1.4). Catalysed by phospholipase A1/A2: I6J59_16495.
- Nicotinamide-beta-riboside <=> Nicotinamide. Nicotinamide-beta-riboside + Orthophosphate <=> Nicotinamide + alpha-D-Ribose 1-phosphate (R02294, EC 2.4.2.1). Catalysed by purine-nucleoside phosphorylase: I6J59_18755.
- Nicotinamide-beta-riboside <=> Nicotinamide D-ribonucleotide. Nicotinamide D-ribonucleotide + H2O <=> Nicotinamide-beta-riboside + Orthophosphate (R02323, EC 3.1.3.5). Catalysed by 5'-nucleotidase / UDP-sugar diphosphatase: I6J59_17720.
- Nicotinamide D-ribonucleotide <=> NAD+. NAD+ + H2O <=> AMP + Nicotinamide D-ribonucleotide (R00103, EC 3.6.1.22). Catalysed by NAD+ diphosphatase: nudC.
- Nicotinamide D-ribonucleotide <=> NAD+. ATP + Nicotinamide D-ribonucleotide <=> Diphosphate + NAD+ (R00137, EC 2.7.7.18). Catalysed by nicotinate-nucleotide adenylyltransferase: I6J59_01885.
- Deoxycytidine <=> Deoxyuridine. Deoxycytidine + H2O <=> Deoxyuridine + Ammonia (R02485, EC 3.5.4.5). Catalysed by cytidine deaminase: cdd.
- Deoxyuridine <=> dUMP. dUMP + H2O <=> Deoxyuridine + Orthophosphate (R02102, EC 3.1.3.5). Catalysed by 5'-nucleotidase / UDP-sugar diphosphatase: I6J59_17720.
- Deoxyuridine <=> Uracil. Deoxyuridine + Orthophosphate <=> Uracil + 2-Deoxy-D-ribose 1-phosphate (R02484, EC 2.4.2.3, 2.4.2.1). Catalysed by uridine phosphorylase: I6J59_05940; purine-nucleoside phosphorylase: I6J59_18755.
- (R)-S-Lactoylglutathione <=> Methylglyoxal. (R)-S-Lactoylglutathione <=> Glutathione + Methylglyoxal (R02530, EC 4.4.1.5). Catalysed by lactoylglutathione lyase: I6J59_08410.
- beta-D-Fructose 6-phosphate <=> alpha-D-Glucose 6-phosphate. alpha-D-Glucose 6-phosphate <=> beta-D-Fructose 6-phosphate (R02740, EC 5.3.1.9). Catalysed by glucose-6-phosphate isomerase: I6J59_13470.
- 2-Deoxy-D-ribose 5-phosphate <=> D-Glyceraldehyde 3-phosphate. 2-Deoxy-D-ribose 5-phosphate <=> D-Glyceraldehyde 3-phosphate + Acetaldehyde (R01066, EC 4.1.2.4). Catalysed by deoxyribose-phosphate aldolase: deoC (I6J59_02675).
- 3-Oxoacyl-[acyl-carrier protein] <=> (3R)-3-Hydroxyacyl-[acyl-carrier protein]. (3R)-3-Hydroxyacyl-[acyl-carrier protein] + NADP+ <=> 3-Oxoacyl-[acyl-carrier protein] + NADPH + H+ (R02767, EC 1.1.1.100). Catalysed by 3-oxoacyl-[acyl-carrier protein] reductase: fabG.
- (3R)-3-Hydroxyacyl-[acyl-carrier protein] <=> trans-2,3-Dehydroacyl-[acyl-carrier protein]. (3R)-3-Hydroxyacyl-[acyl-carrier protein] <=> trans-2,3-Dehydroacyl-[acyl-carrier protein] + H2O (R10208, EC 4.2.1.59). Catalysed by UDP-3-O-[3-hydroxymyristoyl] N-acetylglucosamine deacetylase / 3-hydroxyacyl-[acyl-carrier-protein] dehydratase: I6J59_19615.
- UDP-N-acetylmuramoyl-L-alanine <=> UDP-N-acetylmuramoyl-L-alanyl-D-glutamate. ATP + UDP-N-acetylmuramoyl-L-alanine + D-Glutamate <=> ADP + Orthophosphate + UDP-N-acetylmuramoyl-L-alanyl-D-glutamate (R02783, EC 6.3.2.9). Catalysed by UDP-N-acetylmuramoylalanine--D-glutamate ligase: murD (I6J59_14015).
- UDP-N-acetylmuramoyl-L-alanyl-gamma-D-glutamyl-L-lysine <=> UDPMurNAc(oyl-L-Ala-D-gamma-Glu-L-Lys-D-Ala-D-Ala). ATP + UDP-N-acetylmuramoyl-L-alanyl-gamma-D-glutamyl-L-lysine + D-Alanyl-D-alanine <=> ADP + Orthophosphate + UDPMurNAc(oyl-L-Ala-D-gamma-Glu-L-Lys-D-Ala-D-Ala) (R04573, EC 6.3.2.10). Catalysed by Alr-MurF fusion protein: I6J59_07005; UDP-N-acetylmuramoyl-tripeptide--D-alanyl-D-alanine ligase: I6J59_06500.
- UDPMurNAc(oyl-L-Ala-D-gamma-Glu-L-Lys-D-Ala-D-Ala) <=> MurAc(oyl-L-Ala-D-gamma-Glu-L-Lys-D-Ala-D-Ala)-diphospho-undecaprenol. UDPMurNAc(oyl-L-Ala-D-gamma-Glu-L-Lys-D-Ala-D-Ala) + di-trans,poly-cis-Undecaprenyl phosphate <=> UMP + MurAc(oyl-L-Ala-D-gamma-Glu-L-Lys-D-Ala-D-Ala)-diphospho-undecaprenol (R05629, EC 2.7.8.13). Catalysed by phospho-N-acetylmuramoyl-pentapeptide-transferase: I6J59_14020.
- MurAc(oyl-L-Ala-D-gamma-Glu-L-Lys-D-Ala-D-Ala)-diphospho-undecaprenol <=> Undecaprenyl-diphospho-N-acetylmuramoyl-(N-acetylglucosamine)-L-alanyl-gamma-D-glutamyl-L-lysyl-D-alanyl-D-alanine. MurAc(oyl-L-Ala-D-gamma-Glu-L-Lys-D-Ala-D-Ala)-diphospho-undecaprenol + UDP-N-acetyl-alpha-D-glucosamine <=> Undecaprenyl-diphospho-N-acetylmuramoyl-(N-acetylglucosamine)-L-alanyl-gamma-D-glutamyl-L-lysyl-D-alanyl-D-alanine + UDP (R05662, EC 2.4.1.227). Catalysed by UDP-N-acetylglucosamine--N-acetylmuramyl-(pentapeptide) pyrophosphoryl-undecaprenol N-acetylglucosamine transferase: murG.
- XTP <=> Xanthosine 5'-phosphate. XTP + H2O <=> Xanthosine 5'-phosphate + Diphosphate (R02720, EC 3.6.1.66). Catalysed by XTP/dITP diphosphohydrolase: I6J59_01800.
- Pantetheine <=> Pantetheine 4'-phosphate. ATP + Pantetheine <=> ADP + Pantetheine 4'-phosphate (R02971, EC 2.7.1.33). Catalysed by type III pantothenate kinase: I6J59_00105.
- Vinylacetyl-CoA <=> Crotonoyl-CoA (R03031, EC 5.3.3.3). Catalysed by 4-hydroxybutyryl-CoA dehydratase / vinylacetyl-CoA-Delta-isomerase: I6J59_04675.
- UDP-N-acetylmuramoyl-L-alanine <=> UDP-N-acetylmuramate. ATP + UDP-N-acetylmuramate + L-Alanine <=> ADP + Orthophosphate + UDP-N-acetylmuramoyl-L-alanine (R03193, EC 6.3.2.8). Catalysed by UDP-N-acetylmuramate--alanine ligase: I6J59_14000.
- 4-Trimethylammoniobutanal <=> 4-Trimethylammoniobutanoate. 4-Trimethylammoniobutanal + NAD+ + H2O <=> 4-Trimethylammoniobutanoate + NADH + H+ (R03283, EC 1.2.1.3). Catalysed by aldehyde dehydrogenase (NAD+): I6J59_14490.
- 2-Carboxy-2,5-dihydro-5-oxofuran-2-acetate <=> 2-Oxo-2,3-dihydrofuran-5-acetate. 2-Carboxy-2,5-dihydro-5-oxofuran-2-acetate <=> 2-Oxo-2,3-dihydrofuran-5-acetate + CO2 (R03470, EC 4.1.1.44). Catalysed by 4-carboxymuconolactone decarboxylase: I6J59_13270.
- Carbamate <=> Carbamoyl phosphate. ATP + Carbamate <=> ADP + Carbamoyl phosphate (R01395, EC 2.7.2.2, 6.3.5.5). Catalysed by carbamate kinase: I6J59_17930; carbamoyl-phosphate synthase large subunit: carB; carbamoyl-phosphate synthase small subunit: carA.
- D-Allose 6-phosphate <=> D-Allulose 6-phosphate (R09030, EC 5.3.1.6). Catalysed by ribose 5-phosphate isomerase B: rpiB.
- L-Selenocysteine <=> L-Alanine + Hydrogen selenide. L-Selenocysteine + Reduced acceptor <=> Hydrogen selenide + L-Alanine + Acceptor (R03599, EC 4.4.1.16). Catalysed by cysteine desulfurase / selenocysteine lyase: I6J59_17460.
- Linoleate <=> Phosphatidylcholine. Phosphatidylcholine + H2O <=> 1-Acyl-sn-glycero-3-phosphocholine + Linoleate (R07064, EC 3.1.1.4). Catalysed by phospholipase A1/A2: I6J59_16495.
- Glutaminyl-tRNA <=> L-Glutamine. ATP + L-Glutamine + tRNA(Gln) <=> AMP + Diphosphate + Glutaminyl-tRNA (R03652, EC 6.1.1.18). Catalysed by glutaminyl-tRNA synthetase: I6J59_07555.
- Globoside <=> alpha-D-Galactosyl-(1->4)-beta-D-galactosyl-(1->4)-beta-D-glucosyl-(1<->1)-ceramide. alpha-D-Galactosyl-(1->4)-beta-D-galactosyl-(1->4)-beta-D-glucosyl-(1<->1)-ceramide + N-Acetyl-D-galactosamine <=> Globoside + H2O (R04184, EC 3.2.1.52). Catalysed by hexosaminidase: I6J59_08415, I6J59_14145.
- 2-Methylbut-2-enoyl-CoA <=> (S)-2-Methylbutanoyl-CoA. (S)-2-Methylbutanoyl-CoA + Acceptor <=> 2-Methylbut-2-enoyl-CoA + Reduced acceptor (R03172, EC 1.3.8.1). Catalysed by butyryl-CoA dehydrogenase: I6J59_05565.
- N-Acetyl-D-galactosaminyl-(N-acetylneuraminyl)-D-galactosyl-D-glucosylceramide <=> GM3. N-Acetyl-D-galactosaminyl-(N-acetylneuraminyl)-D-galactosyl-D-glucosylceramide + H2O <=> GM3 + N-Acetyl-D-galactosamine (R04586, EC 3.2.1.52). Catalysed by hexosaminidase: I6J59_08415, I6J59_14145.
- 5-Hydroxyindoleacetaldehyde <=> 5-Hydroxyindoleacetate. 5-Hydroxyindoleacetaldehyde + NAD+ + H2O <=> 5-Hydroxyindoleacetate + H+ + NADH (R04903, EC 1.2.1.3). Catalysed by aldehyde dehydrogenase (NAD+): I6J59_14490.
- L-Selenocystathionine <=> Selenohomocysteine. L-Selenocystathionine + H2O <=> Selenohomocysteine + Ammonia + Pyruvate (R04941, EC 4.4.1.13). Catalysed by cysteine-S-conjugate beta-lyase: I6J59_03575.
- Selenohomocysteine <=> L-Selenomethionine. Selenohomocysteine + 5-Methyltetrahydropteroyltri-L-glutamate <=> L-Selenomethionine + Tetrahydropteroyltri-L-glutamate (R09365, EC 2.1.1.13). Catalysed by 5-methyltetrahydrofolate--homocysteine methyltransferase: metH.
- L-Selenomethionine <=> Selenomethionyl-tRNA(Met). ATP + L-Selenomethionine + tRNA(Met) <=> AMP + Diphosphate + Selenomethionyl-tRNA(Met) (R04773, EC 6.1.1.10). Catalysed by methionyl-tRNA synthetase: metG (I6J59_06855).
- GA2 <=> Lactosylceramide. GA2 + H2O <=> Lactosylceramide + N-Acetyl-D-galactosamine (R03492, EC 3.2.1.52). Catalysed by hexosaminidase: I6J59_08415, I6J59_14145.
- trans-3-Chloroacrylic acid <=> trans-3-Chloroallyl aldehyde. trans-3-Chloroallyl aldehyde + H2O <=> trans-3-Chloroacrylic acid + 2 H+ (R05237, EC 1.2.1.3). Catalysed by aldehyde dehydrogenase (NAD+): I6J59_14490.
- cis-3-Chloroacrylic acid <=> cis-3-Chloroallyl aldehyde. cis-3-Chloroallyl aldehyde + H2O <=> cis-3-Chloroacrylic acid + 2 H+ (R05238, EC 1.2.1.3). Catalysed by aldehyde dehydrogenase (NAD+): I6J59_14490.
- Chloroacetic acid <=> Chloroacetaldehyde. Chloroacetaldehyde + NAD+ + H2O <=> Chloroacetic acid + NADH + H+ (R05286, EC 1.2.1.3). Catalysed by aldehyde dehydrogenase (NAD+): I6J59_14490.
- L-Allothreonine <=> Glycine. L-Allothreonine <=> Glycine + Acetaldehyde (R06171, EC 4.1.2.48). Catalysed by threonine aldolase: I6J59_15100.
- 1-(1-Alkenyl)-sn-glycero-3-phosphoethanolamine <=> O-1-Alk-1-enyl-2-acyl-sn-glycero-3-phosphoethanolamine. O-1-Alk-1-enyl-2-acyl-sn-glycero-3-phosphoethanolamine + H2O <=> 1-(1-Alkenyl)-sn-glycero-3-phosphoethanolamine + Carboxylate (R07379, EC 3.1.1.4). Catalysed by phospholipase A1/A2: I6J59_16495.
- Propan-2-ol <=> Acetone. Propan-2-ol + NAD+ <=> Acetone + NADH + H+ (R10703, EC 1.1.1.-). Catalysed by alcohol dehydrogenase: I6J59_07385.
- L-Allothreonine <=> L-2-Amino-3-oxobutanoic acid. L-Allothreonine + NADP+ <=> L-2-Amino-3-oxobutanoic acid + NADPH + H+ (R10851, EC 1.1.1.381). Catalysed by 3-hydroxy acid dehydrogenase / malonic semialdehyde reductase: I6J59_10270.
- (S)-2-Aminobutanoate <=> 2-Oxobutanoate. (S)-2-Aminobutanoate + 2-Oxoglutarate <=> 2-Oxobutanoate + L-Glutamate (R10991, EC 2.6.1.42). Catalysed by branched-chain amino acid aminotransferase: I6J59_12190.
- H. pylori KDO2-lipid IVA <=> Stearoyl-KDO2-lipid IVA. Octadecanoyl-[acyl-carrier protein] + H. pylori KDO2-lipid IVA <=> Stearoyl-KDO2-lipid IVA + Acyl-carrier protein (R12193, EC 2.3.1.-). Catalysed by Kdo2-lipid IVA lauroyltransferase/acyltransferase: I6J59_05805, I6J59_19145.
- Acyl-[acyl-carrier protein] + Malonyl-[acyl-carrier protein] <=> 3-Oxoacyl-[acyl-carrier protein] + CO2 + Acyl-carrier protein (R02768, EC 2.3.1.179). Catalysed by 3-oxoacyl-[acyl-carrier-protein] synthase II: fabF.

## Other genes on the map
- atpB (I6J59_14895): F0F1 ATP synthase subunit A [K02108]
- atpF (I6J59_14885): F0F1 ATP synthase subunit B [K02109]
- atpE (I6J59_14890): ATP synthase F0 subunit C [K02110]
- I6J59_14875: F0F1 ATP synthase subunit alpha [K02111; EC 7.1.2.2, 7.2.2.1]
- I6J59_14905: F0F1 ATP synthase subunit beta [K02112; EC 7.1.2.2, 7.2.2.1]
- I6J59_14880: F0F1 ATP synthase subunit delta [K02113]
- atpC (I6J59_14900): ATP synthase F1 subunit epsilon [K02114]
- atpG (I6J59_14870): ATP synthase F1 subunit gamma [K02115]
- I6J59_19245: V-type ATP synthase subunit A [K02117; EC 7.1.2.2, 7.2.2.1]
- I6J59_19240: V-type ATP synthase subunit B [K02118]
- I6J59_19230: V-type ATP synthase subunit D [K02120]
- I6J59_19255: V-type ATP synthase subunit E [K02121]
- I6J59_19225: ATPase [K02123]
- I6J59_19220: ATPase [K02124]
- nagB (I6J59_18590): glucosamine-6-phosphate deaminase [K02564; EC 3.5.99.6]
- I6J59_07150: glycosyltransferase family 9 protein [K02843; EC 2.4.99.24]
- I6J59_07155: O-antigen ligase family protein [K02847; EC 2.4.99.26]
- I6J59_07160: O-antigen ligase family protein [K02847; EC 2.4.99.26]
- I6J59_14030: transpeptidase family protein [K03587; EC 3.4.16.4]
- I6J59_03145: transglycosylase domain-containing protein [K05366; EC 2.4.99.28, 3.4.16.4]
- I6J59_11575: transglycosylase domain-containing protein [K05366; EC 2.4.99.28, 3.4.16.4]
- pbpC (I6J59_10260): penicillin-binding protein 1C [K05367; EC 2.4.99.28]
- mrdA (I6J59_11990): penicillin-binding protein 2 [K05515; EC 3.4.16.4]
- dacB (I6J59_13955): D-alanyl-D-alanine carboxypeptidase/D-alanyl-D-alanine-endopeptidase [K07259; EC 3.4.16.4, 3.4.21.-]
- I6J59_02230: L-rhamnose mutarotase [K29028; EC 5.1.3.29]

Name of this pathway: Metabolic pathways - Butyricimonas virosa
KEGG pathway bvir01100

## Modules complete in this genome
- Lysine biosynthesis, DAP dehydrogenase pathway, aspartate => lysine (M00526)
- Tetrahydrofolate biosynthesis, GTP => THF (M00126)
- Histidine biosynthesis, PRPP => histidine (M00026)
- De novo pyrimidine biosynthesis, glutamine (+ PRPP) => UMP (M00051)
- beta-Oxidation, acyl-CoA synthesis (M00086)
- CMP-KDO biosynthesis, ribulose-5P => CMP-KDO (M00063)
- C1-unit interconversion, prokaryotes (M00140)
- Histidine degradation, histidine => N-formiminoglutamate => glutamate (M00045)
- Glycolysis, core module involving three-carbon compounds (M00002)
- Gluconeogenesis, oxaloacetate => fructose-6P (M00003)
- Pentose phosphate pathway (Pentose phosphate cycle) (M00004)
- PRPP biosynthesis, ribose-5P => PRPP (M00005)
- Pentose phosphate pathway, oxidative phase, glucose-6P => ribulose-5P (M00006)
- Glycolysis (Embden-Meyerhof pathway), glucose => pyruvate (M00001)
- NAD biosynthesis, aspartate => quinolinate => NAD (M00115)
- Pentose phosphate pathway, non-oxidative phase, fructose-6P => ribose-5P (M00007)
- Coenzyme A biosynthesis, pantothenate => CoA (M00120)
- Cobalamin biosynthesis, cobyrinate a,c-diamide => cobalamin (M00122)
- Biotin biosynthesis, pimeloyl-ACP/CoA => biotin (M00123)
- Glycine cleavage system (M00621)
- F-type ATPase, prokaryotes and chloroplasts (M00157)
- Phosphate acetyltransferase-acetate kinase pathway, acetyl-CoA => acetate (M00579)
- Fatty acid biosynthesis, elongation (M00083)
- Pyruvate oxidation, pyruvate => acetyl-CoA (M00307)
- Phosphatidylethanolamine (PE) biosynthesis, PA => PS => PE (M00093)
- CAM (Crassulacean acid metabolism), light (M00169)
- Arginine biosynthesis, ornithine => arginine (M00844)
- dTDP-L-Rha biosynthesis, Glc-1P => dTDP-L-Rha (M00793)
- Lipoic acid biosynthesis, plants and bacteria, octanoyl-ACP => dihydrolipoyl-E2/H (M00881)
- Pyridoxal phosphate biosynthesis, R5P + glyceraldehyde-3P + glutamine => pyridoxal-P (M00916)
- Thiamine salvage pathway, HMP/HET => TMP (M00899)
- GDP-L-Fuc biosynthesis, GDP-Man => GDP-L-Fuc (M01016)
- UDP-GalNAcA biosynthesis, UDP-GlcNAc => UDP-GalNAcA (M01036)
- PreQ1 biosynthesis, GTP => 7-Aminomethyl-7-deazaguanine (M00988)
- UDP-GlcA/GalA biosynthesis, UDP-Glc => UDP-GlcA => UDP-GalA (M00999)
- UDP-ManNAc3NAcA biosynthesis, UDP-GlcNAc => UDP-ManNAc3NAcA (M01035)
- UDP-ManNAcA biosynthesis, UDP-GlcNAc => UDP-ManNAcA (M01014)
- GDP-Man biosynthesis, Fru-6P => GDP-Man (M01000)
